Transport, Inner Membrane in an organism or community that the file does not name (part 2 of 2)
Subsystem of SRR9274667.asm1 (Gibbons-Lab/2021_microbiome_course_data), a genome-scale metabolic model of an organism or community that the file does not name. It holds 201 reactions and 69 genes.
The model file names no subsystems; reactions are grouped by the subsystem or pathway that their identifiers have in BiGG, VMH, KEGG or MetaCyc, so a group may be only a fragment of its pathway.

- ATP [cytosol] + H2O [cytosol] + 1,2-dioctadec-11-enoyl-sn-glycerol 3-phosphate [cytosol] -> ADP [cytosol] + H+ [cytosol] + 1,2-dioctadec-11-enoyl-sn-glycerol 3-phosphate [periplasm] + Phosphate [cytosol]. Phosphatidate transport via ABC system (n-C18:1, periplasm), encoded by k141_288_174.
- ATP [cytosol] + H2O [cytosol] + Phosphatidylethanolamine (didodecanoyl, n-C12:0) [cytosol] -> ADP [cytosol] + H+ [cytosol] + Phosphatidylethanolamine (didodecanoyl, n-C12:0) [periplasm] + Phosphate [cytosol]. Phosphatidylethanolamine transport via ABC system (n-C12:0, periplasm), encoded by k141_288_174.
- ATP [cytosol] + H2O [cytosol] + Phosphatidylethanolamine (ditetradecanoyl, n-C14:0) [cytosol] -> ADP [cytosol] + H+ [cytosol] + Phosphatidylethanolamine (ditetradecanoyl, n-C14:0) [periplasm] + Phosphate [cytosol]. Phosphatidylethanolamine transport via ABC system (n-C14:0, periplasm), encoded by k141_288_174.
- ATP [cytosol] + H2O [cytosol] + Phosphatidylethanolamine (ditetradec-7-enoyl, n-C14:1) [cytosol] -> ADP [cytosol] + H+ [cytosol] + Phosphatidylethanolamine (ditetradec-7-enoyl, n-C14:1) [periplasm] + Phosphate [cytosol]. Phosphatidylethanolamine transport via ABC system (n-C14:1, periplasm), encoded by k141_288_174.
- ATP [cytosol] + H2O [cytosol] + Phosphatidylethanolamine (dihexadecanoyl, n-C16:0) [cytosol] -> ADP [cytosol] + H+ [cytosol] + Phosphatidylethanolamine (dihexadecanoyl, n-C16:0) [periplasm] + Phosphate [cytosol]. Phosphatidylethanolamine transport via ABC system (n-C16:0, periplasm), encoded by k141_288_174.
- ATP [cytosol] + H2O [cytosol] + Phosphatidylethanolamine (dihexadec-9enoyl, n-C16:1) [cytosol] -> ADP [cytosol] + H+ [cytosol] + Phosphatidylethanolamine (dihexadec-9enoyl, n-C16:1) [periplasm] + Phosphate [cytosol]. Phosphatidylethanolamine transport via ABC system (n-C16:1, periplasm), encoded by k141_288_174.
- ATP [cytosol] + H2O [cytosol] + Phosphatidylethanolamine (dioctadecanoyl, n-C18:0) [cytosol] -> ADP [cytosol] + H+ [cytosol] + Phosphatidylethanolamine (dioctadecanoyl, n-C18:0) [periplasm] + Phosphate [cytosol]. Phosphatidylethanolamine transport via ABC system (n-C18:0, periplasm), encoded by k141_288_174.
- ATP [cytosol] + H2O [cytosol] + Phosphatidylethanolamine (dioctadec-11-enoyl, n-C18:1) [cytosol] -> ADP [cytosol] + H+ [cytosol] + Phosphatidylethanolamine (dioctadec-11-enoyl, n-C18:1) [periplasm] + Phosphate [cytosol]. Phosphatidylethanolamine transport via ABC system (n-C18:1, periplasm), encoded by k141_288_174.
- ATP [cytosol] + H2O [cytosol] + Phosphatidylglycerol (didodecanoyl, n-C12:0) [cytosol] -> ADP [cytosol] + H+ [cytosol] + Phosphatidylglycerol (didodecanoyl, n-C12:0) [periplasm] + Phosphate [cytosol]. Phosphatidylglycerol transport via ABC system (n-C12:0, periplasm), encoded by k141_288_174.
- ATP [cytosol] + H2O [cytosol] + Phosphatidylglycerol (ditetradecanoyl, n-C14:0) [cytosol] -> ADP [cytosol] + H+ [cytosol] + Phosphatidylglycerol (ditetradecanoyl, n-C14:0) [periplasm] + Phosphate [cytosol]. Phosphatidylglycerol transport via ABC system (n-C14:0, periplasm), encoded by k141_288_174.
- ATP [cytosol] + H2O [cytosol] + Phosphatidylglycerol (ditetradec-7-enoyl, n-C14:1) [cytosol] -> ADP [cytosol] + H+ [cytosol] + Phosphatidylglycerol (ditetradec-7-enoyl, n-C14:1) [periplasm] + Phosphate [cytosol]. Phosphatidylglycerol transport via ABC system (n-C14:1, periplasm), encoded by k141_288_174.
- ATP [cytosol] + H2O [cytosol] + Phosphatidylglycerol (dihexadecanoyl, n-C16:0) [cytosol] -> ADP [cytosol] + H+ [cytosol] + Phosphatidylglycerol (dihexadecanoyl, n-C16:0) [periplasm] + Phosphate [cytosol]. Phosphatidylglycerol transport via ABC system (n-C16:0, periplasm), encoded by k141_288_174.
- ATP [cytosol] + H2O [cytosol] + Phosphatidylglycerol (dihexadec-9-enoyl, n-C16:1) [cytosol] -> ADP [cytosol] + H+ [cytosol] + Phosphatidylglycerol (dihexadec-9-enoyl, n-C16:1) [periplasm] + Phosphate [cytosol]. Phosphatidylglycerol transport via ABC system (n-C16:1, periplasm), encoded by k141_288_174.
- ATP [cytosol] + H2O [cytosol] + Phosphatidylglycerol (dioctadecanoyl, n-C18:0) [cytosol] -> ADP [cytosol] + H+ [cytosol] + Phosphatidylglycerol (dioctadecanoyl, n-C18:0) [periplasm] + Phosphate [cytosol]. Phosphatidylglycerol transport via ABC system (n-C18:0, periplasm), encoded by k141_288_174.
- ATP [cytosol] + H2O [cytosol] + Phosphatidylglycerol (dioctadec-11-enoyl, n-C18:1) [cytosol] -> ADP [cytosol] + H+ [cytosol] + Phosphatidylglycerol (dioctadec-11-enoyl, n-C18:1) [periplasm] + Phosphate [cytosol]. Phosphatidylglycerol transport via ABC system (n-C18:1, periplasm), encoded by k141_288_174.
- ATP [cytosol] + H2O [cytosol] + Phosphatidylglycerophosphate (didodecanoyl, n-C12:0) [cytosol] -> ADP [cytosol] + H+ [cytosol] + Phosphatidylglycerophosphate (didodecanoyl, n-C12:0) [periplasm] + Phosphate [cytosol]. Phosphatidylglycerophosphate transport via ABC system (n-C12:0, periplasm), encoded by k141_288_174.
- ATP [cytosol] + H2O [cytosol] + Phosphatidylglycerophosphate (ditetradecanoyl, n-C14:0) [cytosol] -> ADP [cytosol] + H+ [cytosol] + Phosphatidylglycerophosphate (ditetradecanoyl, n-C14:0) [periplasm] + Phosphate [cytosol]. Phosphatidylglycerophosphate transport via ABC system (n-C14:0, periplasm), encoded by k141_288_174.
- ATP [cytosol] + H2O [cytosol] + Phosphatidylglycerophosphate (ditetradec-7-enoyl, n-C14:1) [cytosol] -> ADP [cytosol] + H+ [cytosol] + Phosphatidylglycerophosphate (ditetradec-7-enoyl, n-C14:1) [periplasm] + Phosphate [cytosol]. Phosphatidylglycerophosphate transport via ABC system (n-C14:1, periplasm), encoded by k141_288_174.
- ATP [cytosol] + H2O [cytosol] + Phosphatidylglycerophosphate (dihexadecanoyl, n-C16:0) [cytosol] -> ADP [cytosol] + H+ [cytosol] + Phosphatidylglycerophosphate (dihexadecanoyl, n-C16:0) [periplasm] + Phosphate [cytosol]. Phosphatidylglycerophosphate transport via ABC system (n-C16:0, periplasm), encoded by k141_288_174.
- ATP [cytosol] + H2O [cytosol] + Phosphatidylglycerophosphate (dihexadec-9-enoyl, n-C16:1) [cytosol] -> ADP [cytosol] + H+ [cytosol] + Phosphatidylglycerophosphate (dihexadec-9-enoyl, n-C16:1) [periplasm] + Phosphate [cytosol]. Phosphatidylglycerophosphate transport via ABC system (n-C16:1, periplasm), encoded by k141_288_174.
- ATP [cytosol] + H2O [cytosol] + Phosphatidylglycerophosphate (dioctadecanoyl, n-C18:0) [cytosol] -> ADP [cytosol] + H+ [cytosol] + Phosphatidylglycerophosphate (dioctadecanoyl, n-C18:0) [periplasm] + Phosphate [cytosol]. Phosphatidylglycerophosphate transport via ABC system (n-C18:0, periplasm), encoded by k141_288_174.
- ATP [cytosol] + H2O [cytosol] + Phosphatidylglycerophosphate (dioctadec-11-enoyl, n-C18:1) [cytosol] -> ADP [cytosol] + H+ [cytosol] + Phosphatidylglycerophosphate (dioctadec-11-enoyl, n-C18:1) [periplasm] + Phosphate [cytosol]. Phosphatidylglycerophosphate transport via ABC system (n-C18:1, periplasm), encoded by k141_288_174.
- 3 Sodium [periplasm] + Phosphate [periplasm] -> 3 Sodium [cytosol] + Phosphate [cytosol]. Phosphate transport in via three Na+ symporter (periplasm), encoded by k141_559_15.
- H2O [cytosol] + Diphosphate [cytosol] -> H+ [periplasm] + 2 Phosphate [cytosol]. Inorganic diphosphatase (one proton translocation) (periplasm) (EC 3.6.1.1), encoded by k141_288_212.
- ATP [cytosol] + H2O [cytosol] + L-Prolinylglycine [periplasm] -> ADP [cytosol] + H+ [cytosol] + Phosphate [cytosol] + L-Prolinylglycine [cytosol]. L-Prolinylglycine (Pro-Gly) transport via ABC system (periplasm), no gene assigned.
- ATP [cytosol] + H2O [cytosol] + L-Proline [periplasm] -> ADP [cytosol] + H+ [cytosol] + Phosphate [cytosol] + L-Proline [cytosol]. L-proline transport via ABC system (periplasm), encoded by k141_136_250 or k141_353_8 or k141_514_51.
- ATP [cytosol] + H2O [cytosol] + Putrescine [periplasm] -> ADP [cytosol] + H+ [cytosol] + Phosphate [cytosol] + Putrescine [cytosol]. Putrescine transport via ABC system (periplasm) (EC 3.6.3.31), encoded by k141_401_2 or (k141_401_2 and k141_401_4) or (k141_401_4 and k141_401_5) or (k141_288_207 and k141_401_3 and k141_401_4) or (k141_288_207 and k141_401_4 and k141_401_5) or (k141_401_2 and k141_401_3 and k141_401_4) or (k141_401_2 and k141_401_4 and k141_401_5) or (k141_288_207 and k141_401_3 and k141_401_4 and k141_401_5) or (k141_401_2 and k141_401_3 and k141_401_4 and k141_401_5).
- H+ [periplasm] + Putrescine [periplasm] -> H+ [cytosol] + Putrescine [cytosol]. Putrescine transport in via proton symport, encoded by k141_376_245.
- P-methyltoluene [periplasm] -> P-methyltoluene [cytosol]. P methyltoluene passive diffusion, no gene assigned.
- 3 Hydroxypentanoic acid [periplasm] <-> 3 Hydroxypentanoic acid [cytosol]. R 3 Hydroxy acid transport diffusion C50   periplasm, no gene assigned.
- 3 hydroxyheptanoic acid [periplasm] <-> 3 hydroxyheptanoic acid [cytosol]. R 3 Hydroxy acid transport diffusion C70   periplasm, no gene assigned.
- 3 Hydroxy 5 phenylpentanoic acic [periplasm] <-> 3 Hydroxy 5 phenylpentanoic acic [cytosol]. R 3 Hydroxyphenyl acid transport diffusion C50   periplasm, no gene assigned.
- 3 Hydroxy 6 phenylhexanoic acid [periplasm] <-> 3 Hydroxy 6 phenylhexanoic acid [cytosol]. R 3 Hydroxyphenyl acid transport diffusion C60   periplasm, no gene assigned.
- 3 Hydroxy 7 phenylheptanoic acid [periplasm] <-> 3 Hydroxy 7 phenylheptanoic acid [cytosol]. R 3 Hydroxyphenyl acid transport diffusion C70   periplasm, no gene assigned.
- 3 Hydroxy 8 phenyloctanoic acid [periplasm] <-> 3 Hydroxy 8 phenyloctanoic acid [cytosol]. R 3 Hydroxyphenyl acid transport diffusion C80   periplasm, no gene assigned.
- ATP [cytosol] + H2O [cytosol] + D-Ribose [periplasm] -> ADP [cytosol] + H+ [cytosol] + Phosphate [cytosol] + D-Ribose [cytosol]. D-ribose transport via ABC system (periplasm) (EC 3.6.3.17), encoded by k141_288_207 or k141_518_24 or k141_567_14.
- H+ [periplasm] + L-Rhamnose [periplasm] -> H+ [cytosol] + L-Rhamnose [cytosol]. L-rhamnose transport via proton symport (periplasm), encoded by k141_514_39.
- ATP [cytosol] + H2O [cytosol] + Salmochelin-S4 [cytosol] -> ADP [cytosol] + H+ [cytosol] + Phosphate [cytosol] + Salmochelin-S4 [periplasm]. Salmochelin S4 transport via ABC system periplasm, encoded by k141_376_66.
- Salmochelin-SX [periplasm] <-> Salmochelin-SX [cytosol]. Salmochelin SX facilitated transport periplasm, no gene assigned.
- ATP [cytosol] + H2O [cytosol] + Sulfite [periplasm] -> ADP [cytosol] + H+ [cytosol] + Phosphate [cytosol] + Sulfite [cytosol]. Sulfite transport via ABC system (periplasm), encoded by k141_353_6.
- Sodium [periplasm] + Sulfate [periplasm] -> Sodium [cytosol] + Sulfate [cytosol]. Sulfate transport via sodium symport, encoded by k141_136_41.
- ATP [cytosol] + H2O [cytosol] + Spermidine [periplasm] -> ADP [cytosol] + H+ [cytosol] + Phosphate [cytosol] + Spermidine [cytosol]. Spermidine transport via ABC system (periplasm) (EC 3.6.3.31), encoded by k141_401_2 or (k141_401_2 and k141_401_4) or (k141_401_2 and k141_401_3 and k141_401_4).
- Phosphoenolpyruvate [cytosol] + Sucrose [periplasm] -> Pyruvate [cytosol] + Sucrose 6-phosphate [cytosol]. Sucrose transport via PEP:Pyr  (periplasm), encoded by k141_560_42.
- 3 H+ [periplasm] + D-tartrate [periplasm] -> 3 H+ [cytosol] + D-tartrate [cytosol]. D-tartrate transport via proton symport (3 H) (periplasm), encoded by k141_120_35.
- H+ [periplasm] + Thymidine [periplasm] -> H+ [cytosol] + Thymidine [cytosol]. Thymidine transport in via proton symport (periplasm), encoded by k141_136_49.
- ATP [cytosol] + H2O [cytosol] + L-Threonine [periplasm] -> ADP [cytosol] + H+ [cytosol] + Phosphate [cytosol] + L-Threonine [cytosol]. L-threonine transport via ABC system (periplasm), encoded by k141_353_8 or (k141_136_45 and k141_353_8).
- 2 4 6 Trinitrotoluene [periplasm] -> 2 4 6 Trinitrotoluene [cytosol]. Trinitrotoluene transport via diffusion  periplasm to cytosol  irreversible, no gene assigned.
- Toluene [periplasm] -> Toluene [cytosol]. Toluene transport via diffusion, no gene assigned.
- Phosphoenolpyruvate [cytosol] + Trehalose [periplasm] -> Pyruvate [cytosol] + Alpha,alpha'-Trehalose 6-phosphate [cytosol]. Trehalose transport via PEP:Pyr PTS (periplasm) (EC 2.7.1.69), encoded by k141_560_42.
- H+ [periplasm] + Tetracycline [periplasm] -> H+ [cytosol] + Tetracycline [cytosol]. Tetracycline transport, no gene assigned.
- Urea [periplasm] <-> Urea [cytosol]. Urea transport via facilitate diffusion (periplasm), encoded by k141_288_104.
- H+ [periplasm] + Uridine [periplasm] -> H+ [cytosol] + Uridine [cytosol]. Uridine transport in via proton symport (periplasm), encoded by k141_136_49.
- ATP [cytosol] + H2O [cytosol] + L-Valine [periplasm] -> ADP [cytosol] + H+ [cytosol] + Phosphate [cytosol] + L-Valine [cytosol]. L-valine transport via ABC system (periplasm), encoded by k141_353_8 or k141_467_30 or k141_514_51 or (k141_136_45 and k141_353_8) or (k141_180_9 and k141_353_8).
- H+ [periplasm] + Xanthosine [periplasm] -> H+ [cytosol] + Xanthosine [cytosol]. Xanthosine transport via proton symport (periplasm), encoded by k141_136_49.
- ATP [cytosol] + H2O [cytosol] + D-Xylose [periplasm] -> ADP [cytosol] + H+ [cytosol] + Phosphate [cytosol] + D-Xylose [cytosol]. D-xylose transport via ABC system (periplasm), encoded by k141_517_2 or (k141_467_30 and k141_517_2).
- H+ [periplasm] + D-Xylose [periplasm] -> H+ [cytosol] + D-Xylose [cytosol]. D-xylose transport in via proton symport (periplasm), encoded by k141_235_54 or k141_248_3 or k141_307_5.
- 4-Hydroxybenzoate [cytosol] + H+ [periplasm] -> 4-Hydroxybenzoate [periplasm] + H+ [cytosol]. 4-hydroxybenzoate transport out via antiporter, encoded by k141_37_79.
- 4-Hydroxybenzoate [periplasm] + H+ [periplasm] -> 4-Hydroxybenzoate [cytosol] + H+ [cytosol]. UHBZ1t LPAREN pp RPAREN, no gene assigned.
- ATP [cytosol] + H2O [cytosol] + (2R,4S)-2-methyl-2,3,3,4-tetrahydroxytetrahydrofuran [periplasm] -> ADP [cytosol] + H+ [cytosol] + (2R,4S)-2-methyl-2,3,3,4-tetrahydroxytetrahydrofuran [cytosol] + Phosphate [cytosol]. Autoinducer-2 ABC transporter, encoded by k141_567_14.
- (2R,4S)-2-methyl-2,3,3,4-tetrahydroxytetrahydrofuran [cytosol] -> (2R,4S)-2-methyl-2,3,3,4-tetrahydroxytetrahydrofuran [periplasm]. Quorum signal AI-2 exporter, no gene assigned.
- L-Arabinose [periplasm] + H+ [periplasm] -> L-Arabinose [cytosol] + H+ [cytosol]. L-arabinose transport via proton symport (periplasm), encoded by k141_307_5.
- L-Arabinose [cytosol] + H+ [periplasm] -> L-Arabinose [periplasm] + H+ [cytosol]. L-arabinose transport via proton antiport (periplasm), no gene assigned.
- Arsenate [periplasm] + H+ [periplasm] -> Arsenate [cytosol] + H+ [cytosol]. Arsenate reversible transport via symport (periplasm), encoded by k141_401_35.
- Arsenate [cytosol] + Sodium [periplasm] -> Arsenate [periplasm] + Sodium [cytosol]. Arsenate transporter via sodium antiport (periplasm), no gene assigned.
- Cadmium [cytosol] + H+ [periplasm] + Potassium [periplasm] -> Cadmium [periplasm] + H+ [cytosol] + Potassium [cytosol]. Cadmium (Cd+2) transport out via proton antiport (periplasm), encoded by k141_488_103 or (k141_37_71 and k141_488_103).
- Potassium [cytosol] + Ammonium [periplasm] -> Potassium [periplasm] + Ammonium [cytosol]. Ammonium transport out via K+ antiport (periplasm), encoded by k141_2_68.
- Co2+ [cytosol] + H+ [periplasm] + Potassium [periplasm] -> Co2+ [periplasm] + H+ [cytosol] + Potassium [cytosol]. Cobalt transport out via proton antiporter (periplasm), encoded by k141_488_103 or (k141_37_71 and k141_488_103).
- Fe2+ [cytosol] + H+ [periplasm] + Potassium [periplasm] -> Fe2+ [periplasm] + H+ [cytosol] + Potassium [cytosol]. Iron(II) transport out via antiport (periplasm), encoded by k141_488_103 or (k141_37_71 and k141_488_103).
- Fe2+ [periplasm] + GTP [cytosol] + H2O [cytosol] -> Fe2+ [cytosol] + GDP [cytosol] + H+ [cytosol] + Phosphate [cytosol]. Iron (II) transport via ABC system (GTP) (periplasm), encoded by k141_538_56.
- ATP [cytosol] + H2O [cytosol] + Potassium [periplasm] -> ADP [cytosol] + H+ [periplasm] + Potassium [cytosol] + Phosphate [cytosol]. H+/K+ gastric/non-gastric P-ATPase and ABC ATPase (periplasm) (EC 3.6.3.10, 3.6.3.12), encoded by k141_16_10 and k141_16_8 and k141_16_9.
- H+ [periplasm] + Potassium [periplasm] + Nickel [cytosol] -> H+ [cytosol] + Potassium [cytosol] + Nickel [periplasm]. Nickel transport out via antiport (periplasm), encoded by k141_488_103 or (k141_37_71 and k141_488_103).
- H+ [periplasm] + Potassium [periplasm] + Zinc [cytosol] -> H+ [cytosol] + Potassium [cytosol] + Zinc [periplasm]. Zinc transport out via antiport (periplasm), encoded by k141_488_103 or (k141_37_71 and k141_488_103).
- ATP [cytosol] + D-Carnitine [periplasm] + H2O [cytosol] -> ADP [cytosol] + D-Carnitine [cytosol] + H+ [cytosol] + Phosphate [cytosol]. D-carnitine transport via ABC system (periplasm), encoded by k141_136_250.
- D-Carnitine [cytosol] + L-Carnitine [periplasm] -> D-Carnitine [periplasm] + L-Carnitine [cytosol]. L-carnitine/D-carnitine antiporter (periplasm), no gene assigned.
- ATP [cytosol] + Chromate [periplasm] + H2O [cytosol] -> ADP [cytosol] + Chromate [cytosol] + H+ [cytosol] + Phosphate [cytosol]. Chromate transport via ABC system (periplasm), encoded by k141_353_6.
- Chromate [cytosol] + H+ [periplasm] -> Chromate [periplasm] + H+ [cytosol]. Chromate transport out via proton antiport (cytoplasm to periplasm), encoded by k141_506_22 or (k141_292_28 and k141_506_21).
- ATP [cytosol] + L-Cysteine [cytosol] + H2O [cytosol] -> ADP [cytosol] + L-Cysteine [periplasm] + H+ [cytosol] + Phosphate [cytosol]. L-cysteine export via ABC system (cytoplasm to periplasm) (EC 3.6.3.21), encoded by k141_100_77 or k141_120_39 or k141_288_174.
- ATP [cytosol] + L-Cysteine [periplasm] + H2O [cytosol] -> ADP [cytosol] + L-Cysteine [cytosol] + H+ [cytosol] + Phosphate [cytosol]. L-cysteine uptake via ABC system (periplasm) (EC 3.6.3.21), encoded by k141_274_20 or k141_353_6.
- D Arabinose [periplasm] + H+ [periplasm] -> D Arabinose [cytosol] + H+ [cytosol]. D-arabinose transport via proton symport (periplasm), encoded by k141_307_5.
- D Arabinose [cytosol] + H+ [periplasm] -> D Arabinose [periplasm] + H+ [cytosol]. D-arabinose transport via proton antiport (periplasm), no gene assigned.
- ATP [cytosol] + Glycine betaine [periplasm] + H2O [cytosol] -> ADP [cytosol] + Glycine betaine [cytosol] + H+ [cytosol] + Phosphate [cytosol]. Glycine betaine transport via ABC system (periplasm), encoded by k141_136_250.
- Glycine betaine [cytosol] + H+ [periplasm] -> Glycine betaine [periplasm] + H+ [cytosol]. Glycine betaine transport via proton antiport (periplasm), no gene assigned.
- Glycine [periplasm] + Sodium [periplasm] -> Glycine [cytosol] + Sodium [cytosol]. Glycine transport in via sodium symport (periplasm), encoded by k141_501_49.
- Glycine [cytosol] <-> Glycine [periplasm]. Glycine transport via facillitated diffusion, encoded by k141_288_104.
- Guanosine [periplasm] + H+ [periplasm] -> Guanosine [cytosol] + H+ [cytosol]. Guanosine transport in via proton symport (periplasm), encoded by k141_136_49.
- Guanosine [cytosol] + H+ [periplasm] -> Guanosine [periplasm] + H+ [cytosol]. Guanosine transport out via proton antiport (periplasm), encoded by k141_501_2.
- H+ [periplasm] + Inosine [periplasm] -> H+ [cytosol] + Inosine [cytosol]. Inosine transport in via proton symport (periplasm), encoded by k141_136_49.
- H+ [periplasm] + Inosine [cytosol] -> H+ [cytosol] + Inosine [periplasm]. Inosine transport out via proton antiport (perisplasm), encoded by k141_501_2.
- ATP [cytosol] + H2O [cytosol] + L-Lysine [periplasm] -> ADP [cytosol] + H+ [cytosol] + L-Lysine [cytosol] + Phosphate [cytosol]. L-lysine transport via ABC system (periplasm) (EC 3.6.3.21), encoded by k141_219_30 or k141_288_207 or k141_514_51 or k141_577_43.
- H+ [periplasm] + L-Lysine [cytosol] -> H+ [cytosol] + L-Lysine [periplasm]. L-lysine transport out via proton antiport (cytoplasm to periplasm), encoded by k141_244_14.
- Manganese [cytosol] -> Manganese [periplasm]. Manganese transport in via permease (no H+), encoded by k141_232_28.
- H+ [periplasm] + Manganese [periplasm] -> H+ [cytosol] + Manganese [cytosol]. Manganese (Mn+2) transport in via proton symport (periplasm), encoded by k141_291_1 or k141_513_70.
- ATP [cytosol] + H2O [cytosol] + Protoheme [periplasm] -> ADP [cytosol] + H+ [cytosol] + Protoheme [cytosol] + Phosphate [cytosol]. Protoheme transport via ABC system  periplasm to cytosol, encoded by k141_518_2 and k141_83_11.
- ATP [cytosol] + H2O [cytosol] + Protoheme [cytosol] -> ADP [cytosol] + H+ [cytosol] + Protoheme [periplasm] + Phosphate [cytosol]. Protoheme transport via ABC system (periplasm) (EC 3.6.3.41), encoded by k141_467_30.